tRNA charging in an organism or community that the file does not name
Subsystem of bin_027 (David-Lee86/min-com-choc), a genome-scale metabolic model of an organism or community that the file does not name. It holds 21 reactions and 15 genes.

reaction | equation | compartment | EC | gene rule | PMID
GlnRS | a tRNAGln + L-glutamine + ATP -> an L-glutaminyl-[tRNAGln] + diphosphate + AMP | cytosol | - | bin_027_contig26_107536_109239_+ | -
ASPARAGINE--TRNA-LIGASE-RXN | tRNAAsn + L-asparagine + ATP -> an L-asparaginyl-[tRNAAsn] + diphosphate + AMP | cytosol | - | bin_027_contig19_21657_23057_- | -
L-leucine:tRNALeu ligase (AMP-forming) | a tRNALeu + L-leucine + ATP -> an L-leucyl-[tRNALeu] + diphosphate + AMP | cytosol | - | (bin_027_contig26_87939_90056_-) or (bin_027_contig26_90053_90556_-) | -
Glutamate--tRNA ligase | a tRNAglu + L-glutamate + ATP -> an L-glutamyl-[tRNAGlu] + diphosphate + AMP | cytosol | - | bin_027_contig20_94077_95492_+ | -
L-lysine-transfer RNA ligase | L-lysine + a tRNALys + ATP -> an L-lysyl-[tRNALys] + diphosphate + AMP | cytosol | - | bin_027_contig44_87021_88541_+ | -
CYSTEINE--TRNA-LIGASE-RXN | a tRNACys + L-cysteine + ATP -> an L-cysteinyl-[tRNACys] + diphosphate + AMP | cytosol | - | bin_027_contig26_51899_53128_+ | -
ARGININE--TRNA-LIGASE-RXN | a tRNAArg + L-arginine + ATP -> an L-arginyl-[tRNAArg] + diphosphate + AMP | cytosol | - | - | -
ISOLEUCINE--TRNA-LIGASE-RXN | a tRNAIle + L-isoleucine + ATP -> an L-isoleucyl-[tRNAIle] + diphosphate + AMP | cytosol | - | - | -
L-valine:tRNAVal ligase (AMP-forming) | a tRNAVal + L-valine + ATP -> an L-valyl-[tRNAVal] + diphosphate + AMP | cytosol | - | - | -
ALANINE--TRNA-LIGASE-RXN | a tRNAAla + L-alanine + ATP -> an L-alanyl-[tRNAAla] + diphosphate + AMP | cytosol | - | - | -
ASPARTATE--TRNA-LIGASE-RXN | tRNAasp + L-aspartate + ATP -> an L-aspartyl-[tRNAasp] + diphosphate + AMP | cytosol | - | - | -
L-tyrosine:tRNATyr ligase (AMP-forming) | a tRNATyr + L-tyrosine + ATP -> an L-tyrosyl-[tRNATyr] + diphosphate + AMP | cytosol | - | - | -
L-tryptophan-tRNATrp ligase (AMP-forming) | L-tryptophan + a tRNATrp + ATP -> AMP + diphosphate + an L-tryptophanyl-[tRNATrp] | cytosol | - | - | -
L-threonine:tRNAThr ligase (AMP-forming) | a tRNAThr + L-threonine + ATP -> an L-threonyl-[tRNAThr] + diphosphate + AMP | cytosol | - | - | -
L-phenylalanine:tRNAPhe ligase (AMP-forming) | a tRNAPhe + L-phenylalanine + ATP -> an L-phenylalanyl-[tRNAPhe] + diphosphate + AMP | cytosol | - | - | -
L-methionine:tRNAMet ligase (AMP-forming) | elongator tRNAMet + L-methionine + ATP -> an L-methionyl-[elongator tRNAMet] + diphosphate + AMP | cytosol | - | - | -
GLYCINE--TRNA-LIGASE-RXN | a tRNAGly + glycine + ATP -> a glycyl-[tRNAGly] + diphosphate + AMP | cytosol | - | - | -
RXN-16165 | initiator tRNAMet + L-methionine + ATP -> an L-methionyl-[initiator tRNAMet] + diphosphate + AMP | cytosol | - | - | -
L-serine:tRNASer ligase (AMP-forming) | a tRNAser + L-serine + ATP -> an L-seryl-[tRNAser] + diphosphate + AMP | cytosol | - | (bin_027_contig26_240224_241387_+) or (bin_027_contig29_16141_17433_+) | -
HISTIDINE--TRNA-LIGASE-RXN | a tRNAHis + L-histidine + ATP -> an L-histidyl-[tRNAHis] + diphosphate + AMP | cytosol | - | (bin_027_contig43_39528_40358_-) or (bin_027_contig43_39079_39240_-) or (bin_027_contig43_39263_39634_-) | -
L-proline:tRNAPro ligase (AMP-forming) | a tRNAPro + L-proline + ATP -> an L-prolyl-[tRNAPro] + diphosphate + AMP | cytosol | - | (bin_027_contig14_10198_11916_+) or (bin_027_contig13_10484_12202_+) or (bin_027_contig30_4339_6054_+) | -

Genes: bin_027_contig26_107536_109239_+, bin_027_contig19_21657_23057_-, bin_027_contig26_87939_90056_-, bin_027_contig26_90053_90556_-, bin_027_contig20_94077_95492_+, bin_027_contig44_87021_88541_+, bin_027_contig26_51899_53128_+, bin_027_contig26_240224_241387_+, bin_027_contig29_16141_17433_+, bin_027_contig43_39528_40358_-, bin_027_contig43_39079_39240_-, bin_027_contig43_39263_39634_-, bin_027_contig14_10198_11916_+, bin_027_contig13_10484_12202_+, bin_027_contig30_4339_6054_+